# Cationic antimicrobial peptide (CAMP) resistance - Anoxybacillus sp. B2M1
KEGG pathway anm01503
Organism: Anoxybacillus sp. B2M1 (Prokaryotes > Bacteria > Bacilli > Anoxybacillus)
The steps and any description are KEGG's general ones. This genome's genes are matched to them by orthology.
Class: Human Diseases > Drug resistance: antimicrobial

Genes:
  GFC28_2293: N-acetylmuramoyl-L-alanine amidase family protein [K01448; EC 3.5.1.28]
  cwlD (GFC28_2504): N-acetylmuramoyl-L-alanine amidase CwlD [K01448; EC 3.5.1.28]
  GFC28_2984: N-acetylmuramoyl-L-alanine amidase family protein [K01448; EC 3.5.1.28]
  GFC28_3580: SH3 domain protein [K01448; EC 3.5.1.28]
  GFC28_690: N-acetylmuramoyl-L-alanine amidase family protein [K01448; EC 3.5.1.28]
  GFC28_1134: L,D-transpeptidase catalytic domain protein [K19236]
  GFC28_7: L,D-transpeptidase catalytic domain protein [K19236]
  GFC28_2169: PDZ domain protein [K04771; EC 3.4.21.107]
